One subsystem of AGORA2 Enterococcus faecium E1731, a genome-scale metabolic model of Enterococcus faecium E1731, version 2.01: 5 reactions and 6 genes.

1. hydroxymethylpyrimidine kinase (ATP), EC 2.7.1.49
   4-Amino-5-hydroxymethyl-2-methylpyrimidine + ATP → 4-Amino-2-methyl-5-phosphomethylpyrimidine + ADP + H+  (cytosol)
   Genes: OK3_RS09555
   MetaNetX MNXR2985

2. phosphomethylpyrimidine kinase, EC 2.7.4.7
   4-Amino-2-methyl-5-phosphomethylpyrimidine + ATP → 2-Methyl-4-amino-5-hydroxymethylpyrimidine diphosphate + ADP  (cytosol)
   Genes: 1138913.3.598_18.peg
   MetaNetX MNXR69768

3. tRNA uracil 4-sulfurtransferase
   Adenylyl-[ThiS protein] + S-sulfanylcysteine-[IscS protein] + NADPH ⇌ AMP + HS-[IscS protein] + NADP+ + Thiocarboxy-[ThiS protein]  (cytosol)
   Genes: 1138913.3.1783_15.peg

4. thiazole phosphate synthesis
   ATP + L-cysteine + 1-deoxy-D-xylulose 5-phosphate + L-tyrosine → 4-Hydroxy-benzyl alcohol + 4-Methyl-5-(2-phosphoethyl)-thiazole + L-alanine + AMP + CO2 + H2O + H+ + Diphosphate  (cytosol)
   Genes: unknown genes and (OK3_RS06990 or OK3_RS15515) and unknown genes
   MetaNetX MNXR69971

5. Thiamin Pyrophosphokinase (Ec 2.7.6.2)
   ATP + Thiamin → AMP + H+ + Thiamine diphosphate  (cytosol)
   Genes: OK3_RS19515
   KEGG R00619; MetaNetX MNXR104886

Genes: OK3_RS09555, 1138913.3.598_18.peg, 1138913.3.1783_15.peg, OK3_RS06990, OK3_RS15515, OK3_RS19515

Subsystem: Thiamine metabolism